# Glycerophospholipid metabolism - kgo
KEGG pathway kgo00564
Organism: kgo
The steps and any description are KEGG's general ones. This genome's genes are matched to them by orthology.
Class: Metabolism > Lipid metabolism

Phosphatidylethanolamine (PE) biosynthesis, PA => PS => PE (module M00093, partly present)
(1) Phosphatidate => CDP-diacylglycerol. CTP + Phosphatidate <=> Diphosphate + CDP-diacylglycerol (R01799, EC 2.7.7.41). Catalysed by phosphatidate cytidylyltransferase: CEW81_20160.
(2) CDP-diacylglycerol => Phosphatidylserine. CDP-diacylglycerol + L-Serine <=> CMP + Phosphatidylserine (R01800, EC 2.7.8.8). Catalysed by CDP-diacylglycerol---serine O-phosphatidyltransferase: pssA (CEW81_05715).
(3) Phosphatidylserine => Phosphatidylethanolamine. Reaction R02055. No gene is listed for this step.

Further reactions
* 1-Acyl-sn-glycerol 3-phosphate => Phosphatidate. Phosphatidate + CoA <=> 1-Acyl-sn-glycerol 3-phosphate + Acyl-CoA (R02241, EC 2.3.1.51). Catalysed by 1-acyl-sn-glycerol-3-phosphate acyltransferase: CEW81_03735.
* sn-Glycerol 3-phosphate => 1-Acyl-sn-glycerol 3-phosphate. Acyl phosphate + sn-Glycerol 3-phosphate <=> 1-Acyl-sn-glycerol 3-phosphate + Orthophosphate (R12241, EC 2.3.1.275). Catalysed by acyl phosphate:glycerol-3-phosphate acyltransferase: CEW81_03550.
* CDP-diacylglycerol => Phosphatidylglycerophosphate. CDP-diacylglycerol + sn-Glycerol 3-phosphate <=> CMP + Phosphatidylglycerophosphate (R01801, EC 2.7.8.5). Catalysed by CDP-diacylglycerol---glycerol-3-phosphate 3-phosphatidyltransferase: pgsA (CEW81_09520).
* Phosphatidylglycerophosphate => Phosphatidylglycerol. Phosphatidylglycerophosphate + H2O <=> Phosphatidylglycerol + Orthophosphate (R02029, EC 3.1.3.27). Catalysed by phosphatidylglycerophosphatase C: CEW81_06145.

Compounds on the reference map, across all species
Acyl-CoA; L-Serine; Acetaldehyde; sn-Glycerol 3-phosphate; Glycerone phosphate; Choline; Phosphatidylcholine; Ethanolamine; CDP-diacylglycerol; CDP-choline; Phosphatidylglycerol; Ethanolamine phosphate; Phosphatidylethanolamine; Phosphatidate; CDP-glycerol; CDP-ethanolamine; Choline phosphate; sn-Glycerol 1-phosphate; 1,2-Diacyl-sn-glycerol; sn-Glycero-3-phosphocholine; 1-Acyl-sn-glycerol 3-phosphate; 1-Phosphatidyl-D-myo-inositol; N-Methylethanolamine phosphate; sn-Glycero-3-phosphoethanolamine; Phosphatidyl-N-methylethanolamine; Acetylcholine; Phosphatidylserine; Acylglycerone phosphate; 1-Acylglycerophosphoinositol; L-Serine-phosphoethanolamine; Phosphatidylglycerophosphate; 2-Acyl-sn-glycerol 3-phosphate; 1-Acyl-sn-glycero-3-phosphocholine; 2-Acyl-sn-glycero-3-phosphocholine; Phosphatidyl-N-dimethylethanolamine; 1-Acyl-sn-glycero-3-phosphoethanolamine; 3-(O-Geranylgeranyl)-sn-glycerol 1-phosphate; 2,3-Bis-(O-geranylgeranyl)-sn-glycerol 1-phosphate; 2-Acyl-sn-glycero-3-phosphoethanolamine; 2-Acyl-sn-glycero-3-phosphoserine; Aminoacyl-phosphatidylglycerol; Cardiolipin; Triethanolamine; Diethanolamine; Phosphodimethylethanolamine; CDP-2,3-bis-(O-geranylgeranyl)-sn-glycerol; 1-Acyl-sn-glycero-3-phosphoserine; 1-Acyl-sn-glycero-3-phosphoglycerol; Monolysocardiolipin; Diacylglycerylhomoserine; Diacylglyceryl-N,N,N-trimethylhomoserine; 2,3-Bis-(O-geranylgeranyl)-sn-glycero-1-phospho-L-serine; 2,3-Bis-(O-phytanyl)-sn-glycerol 1-phosphate; Heptaprenylglyceryl phosphate; Heptaprenylglycerol; Diacetylheptaprenylglycerol

Related pathways
* Glycolysis / Gluconeogenesis; Glycine, serine and threonine metabolism; Glycerolipid metabolism; Inositol phosphate metabolism; Pyruvate metabolism
